# One carbon pool by folate - Micrococcus sp. HOU01
KEGG pathway micu00670
Organism: Micrococcus sp. HOU01 (Prokaryotes > Bacteria > Actinomycetota > Micrococcus)
Derived from the reference map by orthology, which does not show that the pathway is active here.
Only part of this genome's gene assignments is listed here.
Class: Metabolism > Metabolism of cofactors and vitamins

Methionine degradation (module M00035, complete in this genome)
1) L-Methionine => S-Adenosyl-L-methionine. Orthophosphate + Diphosphate + S-Adenosyl-L-methionine <=> ATP + L-Methionine + H2O (R00177, EC 2.5.1.6). Catalysed by S-adenosylmethionine synthetase: metK (SOY78_06205).
2) S-Adenosyl-L-methionine => S-Adenosyl-L-homocysteine. S-Adenosyl-L-methionine + DNA cytosine <=> S-Adenosyl-L-homocysteine + 5-Methylcytosine in DNA (R04858, EC 2.1.1.37). Catalysed by DNA (cytosine-5)-methyltransferase 1: dcm (SOY78_06340).
3) S-Adenosyl-L-homocysteine => L-Homocysteine. S-Adenosyl-L-homocysteine + H2O <=> Adenosine + L-Homocysteine (R00192, EC 3.13.2.1). Catalysed by adenosylhomocysteinase: ahcY (SOY78_10110).
4) L-Serine + L-Homocysteine => L-Cystathionine. L-Serine + L-Homocysteine <=> L-Cystathionine + H2O (R01290, EC 4.2.1.22). Catalysed by cystathionine beta-synthase: SOY78_03670.

Further reactions
* Tetrahydrofolate <=> 5,10-Methylenetetrahydrofolate. 5,10-Methylenetetrahydrofolate + Glycine + H2O <=> Tetrahydrofolate + L-Serine (R00945, EC 2.1.2.1). Catalysed by glycine hydroxymethyltransferase: glyA (SOY78_10410).
* Tetrahydrofolate <=> 5,10-Methylenetetrahydrofolate. [Protein]-S8-aminomethyldihydrolipoyllysine + Tetrahydrofolate <=> Dihydrolipoylprotein + 5,10-Methylenetetrahydrofolate + Ammonia (R04125, EC 2.1.2.10). Catalysed by glycine cleavage system T protein (aminomethyltransferase): gcvT (SOY78_11190).
* 5,10-Methenyltetrahydrofolate => Folinic acid. Folinic acid <=> 5,10-Methenyltetrahydrofolate + H2O (R02300, EC 2.1.2.10). Catalysed by glycine cleavage system T protein (aminomethyltransferase): gcvT.
* 5,10-Methenyltetrahydrofolate => Tetrahydrofolate. 5'-Phosphoribosylglycinamide + 5,10-Methenyltetrahydrofolate + H2O <=> 5'-Phosphoribosyl-N-formylglycinamide + Tetrahydrofolate (R04326, EC 2.1.2.2). Catalysed by phosphoribosylglycinamide formyltransferase 1: purN (SOY78_10500).
* 10-Formyltetrahydrofolate <=> Tetrahydrofolate. 10-Formyltetrahydrofolate + 5'-Phosphoribosylglycinamide <=> Tetrahydrofolate + 5'-Phosphoribosyl-N-formylglycinamide (R04325, EC 2.1.2.2). Catalysed by phosphoribosylglycinamide formyltransferase 1: purN.
* 10-Formyltetrahydrofolate <=> Tetrahydrofolate. 10-Formyltetrahydrofolate + 1-(5'-Phosphoribosyl)-5-amino-4-imidazolecarboxamide <=> Tetrahydrofolate + 1-(5'-Phosphoribosyl)-5-formamido-4-imidazolecarboxamide (R04560, EC 2.1.2.3). Catalysed by phosphoribosylaminoimidazolecarboxamide formyltransferase / IMP cyclohydrolase: purH (SOY78_10490).

Other genes on the map
* gcvP (SOY78_11195): glycine cleavage system P protein (glycine dehydrogenase) [K00281; EC 1.4.4.2]
* lpdA (SOY78_05770): dihydrolipoyl dehydrogenase [K00382; EC 1.8.1.4]
* gcvH (SOY78_05500): glycine cleavage system H protein [K02437]

Modules complete in this genome
* Methionine degradation (M00035)
* Glycine cleavage system (M00621)
